# Glycerolipid metabolism - Palleronia sp. THAF1
KEGG pathway maru00561
Organism: Palleronia sp. THAF1 (Prokaryotes > Bacteria > Alphaproteobacteria > Palleronia)
The steps and any description are KEGG's general ones. This genome's genes are matched to them by orthology.
Class: Metabolism > Lipid metabolism

Reactions
* sn-Glycerol 3-phosphate => 1-Acyl-sn-glycerol 3-phosphate. sn-Glycerol 3-phosphate + Acyl-CoA <=> 1-Acyl-sn-glycerol 3-phosphate + CoA (R00851, EC 2.3.1.15). Catalysed by glycerol-3-phosphate O-acyltransferase: plsB (FIU81_04180).
* 1-Acyl-sn-glycerol 3-phosphate => Phosphatidate. Phosphatidate + CoA <=> 1-Acyl-sn-glycerol 3-phosphate + Acyl-CoA (R02241, EC 2.3.1.51). Catalysed by 1-acyl-sn-glycerol-3-phosphate acyltransferase: FIU81_14170.
* UDP-glucose => UDP-6-sulfoquinovose. UDP-glucose + Sulfite <=> UDP-6-sulfoquinovose + H2O (R05775, EC 3.13.1.1). Catalysed by UDP-sulfoquinovose synthase: FIU81_08550.
* Glycerol => sn-Glycerol 3-phosphate. ATP + Glycerol <=> ADP + sn-Glycerol 3-phosphate (R00847, EC 2.7.1.30). Catalysed by glycerol kinase: glpK (FIU81_11160).
* Acyl phosphate + sn-Glycerol 3-phosphate => 1-Acyl-sn-glycerol 3-phosphate. Acyl phosphate + sn-Glycerol 3-phosphate <=> 1-Acyl-sn-glycerol 3-phosphate + Orthophosphate (R12241, EC 2.3.1.275). Catalysed by acyl phosphate:glycerol-3-phosphate acyltransferase: plsY (FIU81_00500).
* Digalactosyl-diacylglycerol => 1,2-Diacyl-3-beta-D-galactosyl-sn-glycerol. Digalactosyl-diacylglycerol + H2O <=> 1,2-Diacyl-3-beta-D-galactosyl-sn-glycerol + D-Galactose (R04470, EC 3.2.1.22). Catalysed by alpha-galactosidase: rafA (FIU81_07555).
* D-Glyceraldehyde <=> D-Glycerate. D-Glyceraldehyde + NAD+ + H2O <=> D-Glycerate + NADH + H+ (R01752, EC 1.2.1.3). Catalysed by aldehyde dehydrogenase (NAD+): aldA (FIU81_05120).
* D-Glycerate => 2-Phospho-D-glycerate. D-Glycerate + ATP <=> 2-Phospho-D-glycerate + ADP (R08572, EC 2.7.1.165). Catalysed by glycerate 2-kinase: ttuD (FIU81_05595).
* Acyl-[acyl-carrier protein] => Acyl phosphate. Acyl-[acyl-carrier protein] + Orthophosphate <=> Acyl phosphate + Acyl-carrier protein (R12240, EC 2.3.1.274). Catalysed by phosphate acyltransferase: plsX (FIU81_05865).
